Model Exported from COBRA Toolbox (emilpaulitz/PCM): MetaCyc:pentose phosphate pathway (oxidative branch) I
Organism: an organism or community that the file does not name
5 reactions and 5 genes.

- NADP+ + D-Glucose 6-phosphate => NADPH + 3 H+, proton + Glucono-delta-lactone-6-phosphate in the chloroplast. D-glucose-6-phosphate:NADP+ 1-oxidoreductase (EC 1.1.1.49), encoded by ATSus_1_1G18210.
- H2O, water + Glucono-delta-lactone-6-phosphate => H+, proton + 6-Phospho-D-gluconate in the chloroplast. 6-Phosphogluconolactonase (EC 3.1.1.31), encoded by ATSus_1_5G31170.
- NADP+ + D-Glucose 6-phosphate => NADPH + 3 H+, proton + Glucono-delta-lactone-6-phosphate in the chloroplast. D-glucose-6-phosphate:NADP+ 1-oxidoreductase (EC 1.1.1.49), encoded by ATSus_1_1G32510.
- NADP+ + D-Glucose 6-phosphate => NADPH + 3 H+, proton + Glucono-delta-lactone-6-phosphate in the chloroplast. D-glucose-6-phosphate:NADP+ 1-oxidoreductase (EC 1.1.1.49), encoded by ATSus_1_5G20890.
- NADP+ + D-Glucose 6-phosphate => NADPH + 3 H+, proton + Glucono-delta-lactone-6-phosphate in the chloroplast. D-glucose-6-phosphate:NADP+ 1-oxidoreductase (EC 1.1.1.49), encoded by ATSus_1_5G35960.

Genes: ATSus_1_5G31170, ATSus_1_1G18210, ATSus_1_1G32510, ATSus_1_5G20890, ATSus_1_5G35960